One subsystem of Path2Models BMID000000141308, a genome-scale metabolic model of Klebsiella pneumoniae (strain 342): 30 reactions and 67 genes.
The model assigns no subsystems; reactions are grouped by the KEGG pathway of their KEGG reaction, so a group may be only a fragment of its pathway. Arrows are two-way because the pipeline did not curate directions.

1. 5-phosphoribosylamine:diphosphate phospho-alpha-D-ribosyltransferase (glutamate-amidating), EC 2.4.2.14
   H2O + L-glutamine zwitterion + 5-phosphoribosyl diphosphate <=> diphosphate(3-) + 5-phosphonato-D-ribosylaminium(1-) + L-glutamate  (intracellular)
   Genes: KPK_1442 or MetaCyc_GI0B_1443_MONOMER

2. hydrogen-carbonate:L-glutamine amido-ligase (ADP-forming, carbamate-phosphorylating), EC 6.3.5.5
   H2O + 2 ATP + L-glutamine zwitterion + bicarbonate <=> 2 H(+) + carbamoyl phosphate(2-) + 2 ADP + L-glutamate + phosphate  (intracellular)
   Genes: KPK_4707 or KPK_4708 or MetaCyc_GI0B_4708_MONOMER or MetaCyc_GI0B_4709_MONOMER

3. carbamoyl-phosphate:L-aspartate carbamoyltransferase, EC 2.1.3.2
   H(+) + N-carbamoyl-L-aspartate(2-) + phosphate <=> carbamoyl phosphate(2-) + L-aspartate(1-)  (intracellular)
   Genes: KPK_5011 or KPK_5012 or MetaCyc_GI0B_5013_MONOMER or MetaCyc_GI0B_5012_MONOMER

4. IMP:L-aspartate ligase (GDP-forming), EC 6.3.4.4
   H(+) + IMP(2-) + L-aspartate(1-) + GTP <=> 2 H(+) + GDP(2-) + N(6)-(1,2-dicarboxylatoethyl)-AMP(4-) + phosphate  (intracellular)
   Genes: KPK_5091 or MetaCyc_GI0B_5092_MONOMER

5. N6-(1,2-dicarboxyethyl)AMP AMP-lyase (fumarate-forming), EC 4.3.2.2
   AMP + fumarate(2-) <=> N(6)-(1,2-dicarboxylatoethyl)-AMP(4-)  (intracellular)
   Genes: KPK_1826 or KPK_3412 or MetaCyc_GI0B_1827_MONOMER or MetaCyc_GI0B_3413_MONOMER

6. L-aspartate:ammonia ligase (AMP-forming), EC 6.3.1.1, 6.3.5.4
   H(+) + diphosphate(3-) + AMP + L-asparagine zwitterion <=> NH4(+) + ATP + L-aspartate(1-)  (intracellular)
   Genes: KPK_5532 or KPK_3241 or KPK_3321 or KPK_3878 or MetaCyc_GI0B_3879_MONOMER or MetaCyc_GI0B_5533_MONOMER

7. L-aspartate:L-glutamine amido-ligase (AMP-forming), EC 6.3.5.4
   H2O + ATP + L-glutamine zwitterion + L-aspartate(1-) <=> H(+) + diphosphate(3-) + AMP + L-asparagine zwitterion + L-glutamate  (intracellular)
   Genes: KPK_3878 or KPK_3241 or KPK_3321 or KPK_5532 or KPK_0496 or KPK_0497 or MetaCyc_GI0B_3879_MONOMER

8. L-Asparagine amidohydrolase, EC 3.5.1.1, 3.5.1.38, 3.5.5.4
   NH4(+) + L-aspartate(1-) <=> L-asparagine zwitterion + H2O  (intracellular)
   Genes: KPK_3241 or KPK_3321 or KPK_3878 or KPK_5532 or MetaCyc_GI0B_3706_MONOMER or MetaCyc_GI0B_3242_MONOMER or MetaCyc_GI0B_3322_MONOMER

9. L-Aspartate:2-oxoglutarate aminotransferase, EC 2.6.1.1
   oxaloacetate + L-glutamate <=> 2-oxoglutarate + L-aspartate(1-)  (intracellular)
   Genes: KPK_1829 or KPK_3294 or KPK_3604 or KPK_1467 or MetaCyc_GI0B_1830_MONOMER or MetaCyc_GI0B_3295_MONOMER or MetaCyc_GI0B_3605_MONOMER

10. L-Alanine:2-oxoglutarate aminotransferase, EC 2.6.1.2
   pyruvate + L-glutamate <=> 2-oxoglutarate + L-alanine zwitterion  (intracellular)
   Genes: KPK_1467 or KPK_1829 or KPK_3294 or KPK_3604

11. L-Glutamate:NADP+ oxidoreductase (transaminating), EC 1.4.1.13
   H(+) + 2-oxoglutarate + L-glutamine zwitterion + NADPH <=> NADP(+) + 2 L-glutamate  (intracellular)
   Genes: KPK_0496 or KPK_0497 or KPK_1829 or KPK_2969 or KPK_3234 or KPK_3294 or KPK_3604 or KPK_3878 or MetaCyc_GI0B_496_MONOMER or MetaCyc_GI0B_497_MONOMER

12. L-glutamate:NAD+ oxidoreductase (transaminating), EC 1.4.1.14
   H(+) + NADH(2-) + 2-oxoglutarate + L-glutamine zwitterion <=> NAD(+) + 2 L-glutamate  (intracellular)
   Genes: KPK_0496 or KPK_0497 or KPK_1829 or KPK_2969 or KPK_3234 or KPK_3294 or KPK_3604 or KPK_3878

13. L-glutamate:NAD+ oxidoreductase (deaminating), EC 1.4.1.2, 1.4.1.3, 1.4.1.4
   H2O + NAD(+) + L-glutamate <=> H(+) + NADH(2-) + NH4(+) + 2-oxoglutarate  (intracellular)
   Genes: KPK_2969 or KPK_3234 or KPK_0496 or KPK_0497 or KPK_1829 or KPK_3294 or KPK_3604

14. L-Glutamate:NADP+ oxidoreductase (deaminating), EC 1.4.1.13, 1.4.1.2, 1.4.1.3, 1.4.1.4
   H2O + NADP(+) + L-glutamate <=> H(+) + NH4(+) + 2-oxoglutarate + NADPH  (intracellular)
   Genes: KPK_2969 or KPK_3234 or KPK_0496 or KPK_0497 or KPK_1829 or KPK_3294 or KPK_3604 or MetaCyc_GI0B_2970_MONOMER or MetaCyc_GI0B_3235_MONOMER or MetaCyc_GI0B_496_MONOMER or MetaCyc_GI0B_497_MONOMER

15. 4-aminobutanoate:2-oxoglutarate aminotransferase, EC 2.6.1.19
   4-oxobutanoate + L-glutamate <=> 4-aminobutanoate + 2-oxoglutarate  (intracellular)
   Genes: KPK_0288 or KPK_4477 or MetaCyc_GI0B_288_MONOMER or MetaCyc_GI0B_4478_MONOMER

16. 4-aminobutyrate transaminase (pyruvate dependent), EC 2.6.1.-, 2.6.1.96
   4-oxobutanoate + L-alanine zwitterion <=> 4-aminobutanoate + pyruvate  (intracellular)
   Genes: KPK_0288 or KPK_4477

17. L-Alanine:glyoxylate aminotransferase, EC 2.6.1.44
   pyruvate + glycine <=> L-alanine zwitterion + glyoxylate  (intracellular)
   Genes: KPK_1467

18. L-Alanine:NAD+ oxidoreductase (deaminating), EC 1.4.1.1
   H2O + L-alanine zwitterion + NAD(+) <=> H(+) + NADH(2-) + NH4(+) + pyruvate  (intracellular)
   Genes: KPK_1467

19. Succinate-semialdehyde:NAD+ oxidoreductase, EC 1.2.1.16, 1.2.1.24
   2 H(+) + NADH(2-) + succinate(2-) <=> 4-oxobutanoate + H2O + NAD(+)  (intracellular)
   Genes: KPK_3548 or KPK_4476 or KPK_4850

20. (S)-1-pyrroline-5-carboxylate:NAD+ oxidoreductase, EC 1.5.1.-, 1.5.1.12
   2 H2O + (S)-1-pyrroline-5-carboxylate + NAD(+) <=> H(+) + NADH(2-) + L-glutamate  (intracellular)
   Genes: KPK_3517

21. L-Glutamate:ammonia ligase (ADP-forming), EC 6.3.1.2
   H(+) + L-glutamine zwitterion + ADP + phosphate <=> NH4(+) + ATP + L-glutamate  (intracellular)
   Genes: KPK_5504 or KPK_2743 or MetaCyc_GI0B_5505_MONOMER

22. L-Glutamine amidohydrolase, EC 1.4.1.13, 1.4.7.1, 3.5.1.2, 3.5.1.38, 4.3.3.6, 6.3.5.4, 6.3.5.5
   H2O + L-glutamine zwitterion <=> NH4(+) + L-glutamate  (intracellular)
   Genes: KPK_2743 or KPK_5504 or MetaCyc_GI0B_2744_MONOMER or MetaCyc_GI0B_496_MONOMER or MetaCyc_GI0B_497_MONOMER or MetaCyc_GI0B_3879_MONOMER or MetaCyc_GI0B_4708_MONOMER or MetaCyc_GI0B_4709_MONOMER

23. (S)-1-pyrroline-5-carboxylate:NADP+ oxidoreductase, EC 1.5.1.12
   2 H2O + (S)-1-pyrroline-5-carboxylate + NADP(+) <=> H(+) + NADPH + L-glutamate  (intracellular)
   Genes: KPK_3517 or MetaCyc_GI0B_3518_MONOMER

24. L-glutamine:D-fructose-6-phosphate isomerase (deaminating), EC 2.6.1.16
   L-glutamine zwitterion + beta-D-fructofuranose 6-phosphate(2-) <=> 2-ammonio-2-deoxy-D-glucopyranose 6-phosphate(1-) + L-glutamate  (intracellular)
   Genes: KPK_5548 or KPK_3436 or KPK_3874 or MetaCyc_GI0B_5549_MONOMER

25. L-Aspartic acid:oxygen oxidoreductase (deaminating), EC 1.4.3.15, 1.4.3.16, 1.4.3.2
   H2O + dioxygen + L-aspartate(1-) <=> NH4(+) + hydrogen peroxide + oxaloacetate  (intracellular)
   Genes: KPK_1221

26. L-Aspartate ammonia-lyase, EC 3.5.1.38, 4.3.1.1
   NH4(+) + fumarate(2-) <=> L-aspartate(1-)  (intracellular)
   Genes: KPK_5142 or MetaCyc_GI0B_5143_MONOMER

27. L-Citrulline:L-aspartate ligase (AMP-forming), EC 6.3.4.5
   H(+) + diphosphate(3-) + AMP + (N(omega)-L-arginino)succinate(1-) <=> L-citrulline zwitterion + ATP + L-aspartate(1-)  (intracellular)
   Genes: KPK_0542 or MetaCyc_GI0B_542_MONOMER

28. L-alanine:oxaloacetate aminotransferase, EC 2.6.1.12
   pyruvate + L-aspartate(1-) <=> L-alanine zwitterion + oxaloacetate  (intracellular)
   Genes: KPK_1467

29. Succinate-semialdehyde:NADP+ oxidoreductase, EC 1.2.1.16, 1.2.1.79
   2 H(+) + succinate(2-) + NADPH <=> 4-oxobutanoate + H2O + NADP(+)  (intracellular)
   Genes: KPK_3548 or KPK_4476 or KPK_4850 or MetaCyc_GI0B_2745_MONOMER or MetaCyc_GI0B_3549_MONOMER or MetaCyc_GI0B_4477_MONOMER

30. 2-(Nomega-L-arginino)succinate arginine-lyase (fumarate-forming), EC 4.3.2.1
   L-argininium(1+) + fumarate(2-) <=> (N(omega)-L-arginino)succinate(1-)  (intracellular)
   Genes: KPK_5432 or MetaCyc_GI0B_5433_MONOMER

Subsystem: Alanine, aspartate and glutamate metabolism